Pathogenic Escherichia coli infection - Klebsiella pneumoniae KCTC 2242
KEGG pathway kpo05130
Organism: Klebsiella pneumoniae KCTC 2242 (Prokaryotes > Bacteria > Enterobacteria > Klebsiella)
Genes are placed on KEGG's reference pathway by orthology. The organism may not use every step.
Only part of this genome's gene assignments is listed here.
Class: Human Diseases > Infectious disease: bacterial

Genes
- gapA (KPN2242_09095): glyceraldehyde-3-phosphate dehydrogenase A [K00134; EC 1.2.1.12]
- KPN2242_10295: glyceraldehyde-3-phosphate dehydrogenase [K00134; EC 1.2.1.12]
